# Biotin metabolism - Shewanella baltica OS185
KEGG pathway sbm00780
Organism: Shewanella baltica OS185 (Prokaryotes > Bacteria > other Gammaproteobacteria > Shewanella)
Projected from a reference pathway through KEGG orthologs, so not all of it need apply to this organism.
Class: Metabolism > Metabolism of cofactors and vitamins

[Biotin biosynthesis, pimeloyl-ACP/CoA => biotin (module M00123, complete in this genome)]
1) Pimeloyl-[acyl-carrier protein] => 8-Amino-7-oxononanoate. Pimeloyl-[acyl-carrier protein] + L-Alanine <=> 8-Amino-7-oxononanoate + Acyl-carrier protein + CO2 (R10124, EC 2.3.1.47). Catalysed by 8-amino-7-oxononanoate synthase: Shew185_1752.
2) New starting compound: Pimeloyl-CoA => 8-Amino-7-oxononanoate. Pimeloyl-CoA + L-Alanine <=> 8-Amino-7-oxononanoate + CoA + CO2 (R03210, EC 2.3.1.47). Catalysed by 8-amino-7-oxononanoate synthase: Shew185_1752.
3) 8-Amino-7-oxononanoate => 7,8-Diaminononanoate. S-Adenosyl-L-methionine + 8-Amino-7-oxononanoate <=> S-Adenosyl-4-methylthio-2-oxobutanoate + 7,8-Diaminononanoate (R03231, EC 2.6.1.62). Catalysed by adenosylmethionine---8-amino-7-oxononanoate aminotransferase: Shew185_1750.
4) 7,8-Diaminononanoate => Dethiobiotin. ATP + 7,8-Diaminononanoate + CO2 <=> ADP + Orthophosphate + Dethiobiotin (R03182, EC 6.3.3.3). Catalysed by dethiobiotin synthetase: Shew185_1754.
5) Dethiobiotin => Biotin. Dethiobiotin + Sulfur donor + 2 S-Adenosyl-L-methionine + 2 e- + 2 H+ <=> Biotin + 2 L-Methionine + 2 5'-Deoxyadenosine (R01078, EC 2.8.1.6). Catalysed by biotin synthase: Shew185_1751.

[Pimeloyl-ACP biosynthesis, BioC-BioH pathway, malonyl-ACP => pimeloyl-ACP (module M00572, partly present)]
1) Malonyl-[acyl-carrier protein] => Malonyl-[acp] methyl ester. S-Adenosyl-L-methionine + Malonyl-[acyl-carrier protein] <=> S-Adenosyl-L-homocysteine + Malonyl-[acp] methyl ester (R09543, EC 2.1.1.197). Catalysed by malonyl-CoA O-methyltransferase: Shew185_1753.
2) Malonyl-[acp] methyl ester => 3-Ketoglutaryl-[acp] methyl ester. Malonyl-[acp] methyl ester + Malonyl-[acyl-carrier protein] <=> 3-Ketoglutaryl-[acp] methyl ester + CO2 + Acyl-carrier protein (R10115, EC 2.3.1.179, 2.3.1.41). Catalysed by 3-oxoacyl-[acyl-carrier-protein] synthase I: Shew185_0328, Shew185_2763; 3-oxoacyl-[acyl-carrier-protein] synthase II: Shew185_0325, Shew185_1718.
3) 3-Ketoglutaryl-[acp] methyl ester => 3-Hydroxyglutaryl-[acp] methyl ester. 3-Ketoglutaryl-[acp] methyl ester + NADPH + H+ <=> 3-Hydroxyglutaryl-[acp] methyl ester + NADP+ (R10116, EC 1.1.1.100). Catalysed by 3-oxoacyl-[acyl-carrier protein] reductase: Shew185_0326, Shew185_1495, Shew185_1716, Shew185_4227.
4) 3-Hydroxyglutaryl-[acp] methyl ester => Enoylglutaryl-[acp] methyl ester. 3-Hydroxyglutaryl-[acp] methyl ester <=> Enoylglutaryl-[acp] methyl ester + H2O (R10117, EC 4.2.1.59). Catalysed by 3-hydroxyacyl-[acyl-carrier-protein] dehydratase: Shew185_1456.
5) Enoylglutaryl-[acp] methyl ester => Glutaryl-[acp] methyl ester. Reaction R10118. No gene is listed for this step.
6) Glutaryl-[acp] methyl ester => 3-Ketopimeloyl-[acp] methyl ester. Glutaryl-[acp] methyl ester + Malonyl-[acyl-carrier protein] <=> 3-Ketopimeloyl-[acp] methyl ester + CO2 + Acyl-carrier protein (R10119, EC 2.3.1.179, 2.3.1.41). Catalysed by 3-oxoacyl-[acyl-carrier-protein] synthase I: Shew185_0328, Shew185_2763; 3-oxoacyl-[acyl-carrier-protein] synthase II: Shew185_0325, Shew185_1718.
7) 3-Ketopimeloyl-[acp] methyl ester => 3-Hydroxypimeloyl-[acp] methyl ester. 3-Ketopimeloyl-[acp] methyl ester + NADPH + H+ <=> 3-Hydroxypimeloyl-[acp] methyl ester + NADP+ (R10120, EC 1.1.1.100). Catalysed by 3-oxoacyl-[acyl-carrier protein] reductase: Shew185_0326, Shew185_1495, Shew185_1716, Shew185_4227.
8) 3-Hydroxypimeloyl-[acp] methyl ester => Enoylpimeloyl-[acp] methyl ester. 3-Hydroxypimeloyl-[acp] methyl ester <=> Enoylpimeloyl-[acp] methyl ester + H2O (R10121, EC 4.2.1.59). Catalysed by 3-hydroxyacyl-[acyl-carrier-protein] dehydratase: Shew185_1456.
9) Enoylpimeloyl-[acp] methyl ester => Pimeloyl-[acyl-carrier protein] methyl ester. Reaction R10122. No gene is listed for this step.
10) Pimeloyl-[acyl-carrier protein] methyl ester => Pimeloyl-[acyl-carrier protein]. Pimeloyl-[acyl-carrier protein] methyl ester + H2O <=> Pimeloyl-[acyl-carrier protein] + Methanol (R09725, EC 3.1.1.85). Catalysed by pimeloyl-[acyl-carrier protein] methyl ester esterase: Shew185_4199.

[Further reactions]
- 8-Amino-7-(carboxyamino)nonanoate => Dethiobiotin. 8-Amino-7-(carboxyamino)nonanoate + ATP <=> Dethiobiotin + ADP + Orthophosphate (R12934, EC 6.3.3.3). Catalysed by dethiobiotin synthetase: Shew185_1754.
- Biotin => Biotinyl-5'-AMP. ATP + Biotin <=> Diphosphate + Biotinyl-5'-AMP (R01074, EC 6.3.4.15). Catalysed by BirA family transcriptional regulator, biotin operon repressor / biotin---[acetyl-CoA-carboxylase] ligase: Shew185_0180.
- Biotinyl-5'-AMP => Holo-[carboxylase]. Biotinyl-5'-AMP + Apo-[carboxylase] <=> AMP + Holo-[carboxylase] (R05145, EC 6.3.4.15). Catalysed by BirA family transcriptional regulator, biotin operon repressor / biotin---[acetyl-CoA-carboxylase] ligase: Shew185_0180.

[Modules complete in this genome]
- Biotin biosynthesis, pimeloyl-ACP/CoA => biotin (M00123)
